AGORA2 Streptococcus pyogenes A20: Pyruvate metabolism
Organism: Streptococcus pyogenes A20
18 reactions and 18 genes.

reaction | equation | compartment | EC | gene rule | PMID
ACALD: acetaldehyde dehydrogenase (acetylating) | Acetaldehyde + CoA + NAD+ <-> Acetyl-CoA + H+ + NADH | cytosol | 1.2.1.10 | A20_RS00350 | -
ACCOACL: Acetyl-CoA:carbon-dioxide ligase (ADP-forming) | Acetyl-CoA + Carboxybiotin-carboxyl-carrier protein -> Holocarboxylase (biotin covalent bound to Lys residue of apoC) + Malonyl-CoA | cytosol | 6.4.1.2 | A20_RS07350 and A20_RS07355 | -
PTAr: phosphotransacetylase | Acetyl-CoA + phosphate <-> Acetyl phosphate + CoA | cytosol | 2.3.1.8 | A20_RS04250 | -
ACKr: acetate kinase | Acetate + ATP <-> Acetyl phosphate + ADP | cytosol | 2.7.2.1 | A20_RS00685 | -
ACTD: acetoin dehydrogenase | (R)-Acetoin + NAD+ -> Diacetyl + H+ + NADH | cytosol | 1.1.1.5 | A20_RS02745 or A20_RS09355 | -
AKGS: 2-Oxogluterate synthase | CO2 + NADH + Succinyl-CoA -> 2-Oxoglutarate + CoA + NAD+ | cytosol | 1.2.4.2, 1.8.1.4, 2.3.1.61 | - | -
ALCD19: alcohol dehydrogenase (glycerol) | D-Glyceraldehyde + H+ + NADH <-> Glycerol + NAD+ | cytosol | 1.1.1.1 | A20_RS00355 or A20_RS00350 | -
L_LACD: L-Lactate dehydrogenase, irreversible | 2 Ferricytochrome c + L-lactate -> 2 Ferrocytochrome C + 2 H+ + Pyruvate | cytosol | - | A20_RS04355 | -
LDH_D: D-Lactate Dehydrogenase | D-lactate + NAD+ <-> H+ + NADH + Pyruvate | cytosol | 1.1.1.28 | A20_RS04425 | -
PFL: pyruvate formate lyase | CoA + Pyruvate -> Acetyl-CoA + Formate | cytosol | 2.3.1.54 | (A20_RS08575 or A20_RS07760) or (A20_RS08605 or A20_RS01755) | -
L_LACD2: L-Lactate dehydrogenase (ubiquinone) | L-lactate + Ubiquinone-8 -> Pyruvate + Ubiquinol-8 | cytosol | 1.1.2.3 | A20_RS04355 | -
L_LACD3: L-Lactate dehydrogenase (menaquinone) | L-lactate + Menaquinone 8 -> Menaquinol 8 + Pyruvate | cytosol | 1.1.2.3 | A20_RS04355 | -
ME2: Malic Enzyme (NADP) | L-malate + NADP+ -> CO2 + NADPH + Pyruvate | cytosol | 1.1.1.40 | A20_RS04170 | -
PPCr: phosphoenolpyruvate carboxylase, reversible | H+ + Oxaloacetate + phosphate <-> CO2 + H2O + Phosphoenolpyruvate | cytosol | 4.1.1.31 | A20_RS02605 | -
D_LACD: D-Lactate dehydrogenase irreversible | 2 Ferricytochrome c + D-lactate -> 2 Ferrocytochrome C + 2 H+ + Pyruvate | cytosol | 1.1.2.4, 1.1.2.5 | A20_RS04425 | -
GLYOX: Hydroxyacylglutathione Hydrolase | H2O + (R)-S-lactoylglutathionate(1-) -> Reduced glutathione + H+ + D-lactate | cytosol | 3.1.2.6 | A20_RS02740 | -
LGTHL: Lactoylglutathione Lyase | Reduced glutathione + methylglyoxal -> (R)-S-lactoylglutathionate(1-) | cytosol | 4.4.1.5 | A20_RS02215 | -
LDH_D2: D-lactate dehydrogenase | D-lactate + Ubiquinone-8 -> Pyruvate + Ubiquinol-8 | cytosol | 1.1.2.4 | A20_RS04425 | -

Genes: A20_RS00350, A20_RS07350, A20_RS07355, A20_RS00685, A20_RS02745, A20_RS09355, A20_RS00355, A20_RS04425, A20_RS02740, A20_RS02215, A20_RS04355, A20_RS04170, A20_RS08575, A20_RS07760, A20_RS08605, A20_RS01755, A20_RS02605, A20_RS04250